EMBL GEMs Brochothrix thermosphacta DSM 20171 FSL F6 1036, a genome-scale metabolic model of Brochothrix thermosphacta DSM 20171 FSL F6 1036: subsystems with one or two reactions
The model file names no subsystems; reactions are grouped by the subsystem or pathway that their identifiers have in BiGG, VMH, KEGG or MetaCyc, so a group may be only a fragment of its pathway.

Transport, Outer Membrane
1. Ketogluconate transport via diffusion  extracellular to periplasm
   2-Dehydro-D-gluconate [extracellular space] <=> 2-Dehydro-D-gluconate [periplasm]
2. 3OXOADPt LPAREN ex RPAREN
   3-Oxoadipate [extracellular space] <=> 3-Oxoadipate [periplasm]

Ubiquinone and other terpenoid-quinone biosynthesis
1. 2 succinyl 6 hydroxy 2 4 cyclohexadiene 1 carboxylate synthase, EC 2.2.1.9, 2.5.1.64, 4.1.1.71
   2-Oxoglutarate + H+ + Isochorismate => 2-Succinyl-6-hydroxy-2,4-cyclohexadiene-1-carboxylate + CO2 + Pyruvate  (cytosol)
   Genes: WP_029092637.1

PHAs Metabolism
1. 3 Hydroxyacyl ACPCoA Transacylase
   (R)-3-Hydroxydodecanoyl-[acyl-carrier protein] + CoA <=> Acyl carrier protein + (R)-3-Hydroxydodecanoyl-CoA  (cytosol)
2. R  Hydroxyacyl CoANADP oxidoreductase
   3-Oxododecanoyl-CoA + H+ + NADPH <=> NADP+ + (R)-3-Hydroxydodecanoyl-CoA  (cytosol)

Aromatic Compounds Degradation, B Ketoadipate pathway
1. 3-oxoadipate CoA-transferase, EC 2.8.3.6
   Succinyl-CoA + 3-Oxoadipate => 3-Oxoadipyl-CoA + Succinate  (cytosol)

Benzoate degradation
1. 3-oxoadipyl-CoA thiolase, EC 2.3.1.174
   CoA + 3-Oxoadipyl-CoA => Acetyl-CoA + Succinyl-CoA  (cytosol)
   Genes: WP_029092257.1

Galactose metabolism
1. 6-phospho-beta-galactosidase
   H2O + Lactose-6-phosphate => D-Glucose + D-Galactose 6-phosphate  (cytosol)
   Genes: WP_029091871.1
2. Galactose-6-phosphate isomerase
   D-Galactose 6-phosphate <=> D-Tagatose 6-phosphate  (cytosol)

Carbohydrate Metabolism
1. Acetolactate decarboxylase, EC 4.1.1.5
   (S)-2-Acetolactate + H+ => CO2 + R Acetoin  (cytosol)
   Genes: WP_029092498.1

Lipids
1. Acyl CoA dehydrogenase  2 methylbutnoyl CoA, EC 1.3.99.2
   O2 + 2 2-Methylbutanoyl-CoA => 2 H2O + 2 Trans-2-Methylbut-2-enoyl-CoA  (cytosol)
2. 3 hydroxyacyl CoA dehydrogenase
   NAD+ + 3-Hydroxy-2-methylpropanoate => H+ + NADH + S Methylmalonate semialdehyde  (cytosol)

Pyruvate Met
1. Acylphosphatase (2), EC 3.6.1.7
   Acetyl phosphate + H2O => Acetate + H+ + Phosphate  (cytosol)
   Genes: BFC19_RS11550 [WP_051457210_1]

Nucleotides
1. Adenylate kinase (d form)
   DAMP + DATP <=> 2 DADP  (cytosol)
   Genes: BFC19_RS06420 [WP_029091520_1]

Purine metabolism (De novo)
1. Phosphoribosylaminoimidazole carboxylase  ATP dependent
   5-amino-1-(5-phospho-D-ribosyl)imidazole + ATP + CO2 + H2O => 5-amino-1-(5-phospho-D-ribosyl)imidazole-4-carboxylate + ADP + 2 H+ + Phosphate  (cytosol)
   Genes: WP_029090601.1 and WP_029090602.1

Stickland Reaction
1. D-alanine transaminase, EC 2.6.1.21
   2-Oxoglutarate + D-Alanine <=> D-Glutamate + Pyruvate  (cytosol)
   Genes: WP_029092243.1

Glycerolipid metabolism
1. Alcohol dehydrogenase  glycerol  NADP, EC 1.1.1.72
   D-Glyceraldehyde + H+ + NADPH => Glycerol + NADP+  (cytosol)
   Genes: WP_029091017.1
2. Dihydroxyacetone kinase, EC 2.7.1.29
   ATP + Dihydroxyacetone => ADP + Dihydroxyacetone phosphate + H+  (cytosol)
   Genes: WP_029091719.1 or BFC19_RS02440 [WP_029092625_1]

1 2 Propanediol Catabolism
1. Alcohol dehydrogenase Propanal, EC 1.1.1.202
   H+ + NADH + Propanal <=> NAD+ + 1-Propanol  (cytosol)
   Genes: BFC19_RS05270 [WP_051457431_1]
2. Methylmalonate-semialdehyde dehydrogenase (propanol), EC 1.2.1.87
   CoA + NAD+ + Propanal <=> H+ + NADH + Propanoyl-CoA  (cytosol)
   Genes: WP_029092514.1

beta-Alanine metabolism
1. B alanine pyruvate aminotransferase, EC 2.6.1.18
   Beta-Alanine + Pyruvate <=> L-Alanine + Malonate semialdehyde  (cytosol)

ATP-driven transport
1. L-arginine transport via ABC system, EC 3.6.3.21
   ATP [cytosol] + H2O [cytosol] + L-Arginine [extracellular space] => ADP [cytosol] + L-Arginine [cytosol] + H+ [cytosol] + Phosphate [cytosol]
   Genes: WP_029091419.1 and BFC19_RS10090 [WP_029091616_1] and WP_051457400.1
2. L-lysine transport via ABC system, EC 3.6.3.21
   ATP [cytosol] + H2O [cytosol] + L-Lysine [extracellular space] => ADP [cytosol] + H+ [cytosol] + L-Lysine [cytosol] + Phosphate [cytosol]
   Genes: WP_029090540.1

Alternate Carbon and Nitrogen source, Amines and Polyamines Metabolism
1. Betaine-aldehyde dehydrogenase, EC 1.2.1.8
   Betaine aldehyde + H2O + NADP+ => Glycine betaine + 2 H+ + NADPH  (cytosol)

Cellulose Metabolism
1. Celluase
   2 H2O + Cellulose (n=6 repeating units) => 3 Cellobiose  (cytosol)

Other Amino Acid Metabolism
1. Choline dehydrogenase, EC 1.1.1.1
   Choline + NAD+ => Betaine aldehyde + H+ + NADH  (cytosol)
   Genes: WP_051457377.1
2. D amino acid oxidase, EC 1.4.3.3
   D-Alanine + H2O + O2 => Hydrogen peroxide + Ammonium + Pyruvate  (cytosol)
   Genes: WP_029092631.1

Secondary transporters
1. 2-dehydro-3-deoxy-D-gluconate transport via proton symport, reversible
   2-Dehydro-3-deoxy-D-gluconate [extracellular space] + H+ [extracellular space] <=> 2-Dehydro-3-deoxy-D-gluconate [cytosol] + H+ [cytosol]
   Genes: WP_029092079.1
2. D sorbitol transport in via proton symport
   H+ [extracellular space] + D-Sorbitol [extracellular space] => H+ [cytosol] + D-Sorbitol [cytosol]
   Genes: WP_029090629.1

Riboflavin metabolism
1. GTP cyclohydrolase II
   GTP + 3 H2O => Formate + 2 H+ + Diphosphate + 2 5 Diamino 6 hydroxy 4 5 phosphoribosylamino pyrimidine  (cytosol)
   Genes: WP_051457411.1
2. Diaminohydroxyphosphoribosylaminopyrimidine deaminase
   H+ + H2O + 2 5 Diamino 6 hydroxy 4 5 phosphoribosylamino pyrimidine => 5-Amino-6-(5'-phosphoribosylamino)uracil + Ammonium  (cytosol)
   Genes: WP_051535951.1

Polyprenyl Metabolism
1. Decaprenyl synthase, EC 2.5.1.91
   Farnesyl diphosphate + 7 Isopentenyl diphosphate => 7 Diphosphate + All trans Decaprenyl diphosphate  (cytosol)
2. Undecaprenyl-diphosphate synthase
   Isopentenyl diphosphate + All trans Decaprenyl diphosphate => Diphosphate + Undecaprenyl diphosphate  (cytosol)
   Genes: WP_029091784.1

Fatty Acid Degradation
1. Fatty acid  CoA ligase  tetradecanoate
   ATP + CoA + Tetradecanoate (n-C14:0) => AMP + Diphosphate + Tetradecanoyl-CoA (n-C14:0CoA)  (cytosol)
   Genes: WP_029090580.1

Fatty acid activation
1. Fatty acid  CoA ligase  hexadecanoate, EC 6.2.1.3
   ATP + CoA + Hexadecanoate (n-C16:0) => AMP + Palmitoyl-CoA (n-C16:0CoA) + Diphosphate  (cytosol)
   Genes: WP_029090580.1
2. Fatty acid  CoA ligase  hexadecenoate
   ATP + CoA + Hexadecenoate (n-C16:1) => AMP + Hexadecenoyl-CoA (n-C16:1CoA) + Diphosphate  (cytosol)
   Genes: WP_029090580.1

Fructose and mannose metabolism
1. D Fructose 1 phosphate D glyceraldehyde 3 phosphate lyase, EC 4.1.2.13
   D-Fructose 1-phosphate <=> Dihydroxyacetone phosphate + D-Glyceraldehyde  (cytosol)
   Genes: BFC19_RS04805 [WP_029090752_1] or WP_029092505.1
2. D sorbitol dehydrogenase  D fructose producing, EC 1.1.1.15
   NAD+ + D-Sorbitol => D-Fructose + H+ + NADH  (cytosol)

Energy Metabolism
1. Quinon:iron(III) oxidoreductase
   2 Fe3+ [extracellular space] + Ubiquinol [cytosol] => 2 Fe2+ [extracellular space] + 2 H+ [extracellular space] + Ubiquinone [cytosol]

Putative Transporters
1. D-galactarte transport via proton symport, reversible
   D-Galactarate [extracellular space] + H+ [extracellular space] <=> D-Galactarate [cytosol] + H+ [cytosol]
   Genes: WP_036027601.1
2. 3-(3-hydroxyphenyl)propionate transport via proton symport, reversible
   3-(3-hydroxy-phenyl)propionate [extracellular space] + H+ [extracellular space] <=> 3-(3-hydroxy-phenyl)propionate [cytosol] + H+ [cytosol]
   Genes: WP_029092435.1

Glycine, serine and threonine metabolism
1. Glycine-cleavage complex, EC 1.4.4.2
   Glycine + H+ + Lipoylprotein => CO2 + S Aminomethyldihydrolipoylprotein  (cytosol)
   Genes: WP_029092260.1 and WP_029092261.1

One carbon pool by folate
1. Glycine cleavage complex, EC 2.1.2.10
   5,6,7,8-Tetrahydrofolate + S Aminomethyldihydrolipoylprotein => 5,10-Methylenetetrahydrofolate + Ammonium + Dihydrolipolprotein  (cytosol)
   Genes: gcvT [WP_029092262_1] or (gcvH [WP_029090736_1] and gcvT [WP_029092262_1])

Glucan Metabolism
1. Glucan hydrolysis by beta-1,4- and beta-1,3 glucosidase
   3 H2O + Beta-1,3/1,4-glucan (Barley, n=4, Glc beta1->3,4 Glc) => 4 D-Glucose  (cytosol)
   Genes: WP_036027289.1
2. Glucan hydrolysis by beta-1,4- and beta-1,3 glucosidase
   5 H2O + Beta-1,3/1,4-glucan (Barley, n=6, Glc beta1->3,4 Glc) => 6 D-Glucose  (cytosol)
   Genes: WP_036027289.1

Glyoxylate and dicarboxylate metabolism
1. Glycine oxidase, EC 1.4.3.19, 1.4.3.3
   Glycine + H2O + O2 => Glyoxylate + Hydrogen peroxide + Ammonium  (cytosol)
   Genes: WP_029092631.1

Glutathione metabolism
1. Glutathione peridoxase, EC 1.11.1.9
   2 Reduced glutathione + Hydrogen peroxide => Oxidized glutathione + 2 H2O  (cytosol)
   Genes: WP_029091609.1

Central Metabolism
1. Isobutyryl-CoA mutase, EC 5.4.99.13
   Butanoyl-CoA <=> Isobutyryl-CoA  (cytosol)
2. Inositol 2-dehydrogenase, EC 1.1.1.18
   Myo-Inositol + NAD+ => H+ + NADH + 2-Inosose  (cytosol)
   Genes: WP_029092078.1 or iolG [WP_029092508_1]

Channel-type facilitator
1. Potassium transport out via proton antiport
   Potassium [cytosol] + H+ [extracellular space] => H+ [cytosol] + Potassium [extracellular space]
   Genes: BFC19_RS05485 [WP_029091918_1] or WP_029091920.1 or BFC19_RS05470 [WP_029091921_1] or BFC19_RS05465 [WP_029091922_1] or WP_029091923.1 or WP_080712937.1

Laminarine Metabolism
1. Laminaribiase
   H2O + Laminaribiose => 2 D-Glucose  (cytosol)
   Genes: WP_036027289.1

Inositol phosphate metabolism
1. Myo Inositol 1 phosphate synthase, EC 5.5.1.4
   D-Glucose 6-phosphate => 1D-myo-Inositol 1-phosphate  (cytosol)

Inositol Metabolism
1. Methylmalonate-semialdehyde dehydrogenase (malonic semialdehyde), EC 1.2.1.27
   CoA + Malonate semialdehyde + NAD+ => Acetyl-CoA + CO2 + NADH  (cytosol)
   Genes: WP_029092514.1

Nicotinate and nicotinamide metabolism
1. NAPRTase, EC 2.4.2.11
   H+ + Nicotinate + 5-Phospho-alpha-D-ribose 1-diphosphate => Nicotinate D-ribonucleotide + Diphosphate  (cytosol)
   Genes: WP_029092150.1

Purine metabolism
1. Nucleoside diphosphate kinase  ATPIDP, EC 2.7.4.6
   ATP + IDP => ADP + ITP  (cytosol)
   Genes: ndk [WP_029091200_1]

Biomass and maintenance functions
1. Nucleoside-triphosphatase (ATP), EC 3.6.4.9
   ATP + H2O => ADP + H+ + Phosphate  (cytosol)
   Genes: WP_029091158.1 or WP_029091272.1 or rsgA [WP_029092419_1]
2. ATP maintenance requirement, EC 3.6.1.15, 3.6.1.3, 3.6.1.5
   ATP + H2O => ADP + H+ + Phosphate  (cytosol)
   Genes: none (spontaneous)

Sulfur metabolism
1. PAPSSH, EC 3.6.2.2
   H2O + 3'-Phosphoadenylyl sulfate => 2 H+ + Adenosine 3',5'-bisphosphate + Sulfate  (cytosol)
2. Sulfite reductase (menaquinol) periplasmic
   3 Menaquinol 8 [cytosol] + 2 H+ [periplasm] + Sulfite [periplasm] => 3 Menaquinone 8 [cytosol] + 3 H2O [periplasm] + Hydrogen sulfide [periplasm]

Propanoate metabolism
1. Propionyl-CoA carboxylase, EC 6.4.1.3
   ATP + Bicarbonate + Propanoyl-CoA => ADP + H+ + (S)-Methylmalonyl-CoA + Phosphate  (cytosol)

Vitamins and Cofactor Biosynthesis
1. Phosphopantothenate-cysteine ligase, EC 6.3.2.5
   D-4'-Phosphopantothenate + CTP + L-Cysteine => N-((R)-4-Phosphopantothenoyl)-L-cysteine + CDP + H+ + Phosphate  (cytosol)
   Genes: WP_029092425.1

Vitamin B6 metabolism
1. Pyridoxine oxidase, EC 1.4.3.5
   O2 + Pyridoxine => Hydrogen peroxide + Pyridoxal  (cytosol)

Raffinose Metabolism
1. Raffinose hydrolyzing enzyme, EC 3.2.1.26
   H2O + Raffinose => D-Fructose + Melibiose  (cytosol)
   Genes: WP_029090722.1

Glycogen and sucrose metabolism
1. Sucrose phosphate synthase, EC 2.4.1.14
   D-Fructose 6-phosphate + UDPglucose => H+ + Sucrose 6-phosphate + UDP  (cytosol)
2. Sucrose-phosphate phosphatase, EC 3.1.3.24
   H2O + Sucrose 6-phosphate => Phosphate + Sucrose  (cytosol)

Alanine, aspartate and glutamate metabolism
1. Serine-pyruvate aminotransferase, EC 2.6.1.51
   Pyruvate + L-Serine <=> L-Alanine + Hydroxypyruvate  (cytosol)

Oxidoreduction of electron transfer metabolites
1. Succinyl-coA reductase (NADPH), EC 1.2.1.76
   H+ + NADPH + Succinyl-CoA <=> CoA + NADP+ + Succinic semialdehyde  (cytosol)
   Genes: WP_029090829.1

Cofactor and Prosthetic Group Metabolism
1. Hydrogen peroxide reductase (thioredoxin), EC 1.11.1.16
   Hydrogen peroxide + Reduced thioredoxin => 2 H2O + Oxidized thioredoxin  (cytosol)
   Genes: tpx [WP_029090569_1] and trxA [WP_029092399_1]

Glycine, serine, alanine, and threonine metabolism
1. L-allo-Threonine Aldolase, EC 4.1.2.5
   L-Allo-threonine => Acetaldehyde + Glycine  (cytosol)
   Genes: WP_029090699.1
2. Threonine aldolase, EC 4.1.2.5
   L-Threonine => Acetaldehyde + Glycine  (cytosol)
   Genes: WP_029090699.1 or WP_029092084.1

Thiamine metabolism
1. Thiaminase, EC 3.5.99.2
   H2O + Thiamin => 4-Amino-5-hydroxymethyl-2-methylpyrimidine + 4-Methyl-5-(2-hydroxyethyl)-thiazole + H+  (cytosol)
   Genes: WP_029091700.1

Tryptophan metabolism
1. Tryptophan transaminase, EC 2.6.1.27
   2-Oxoglutarate + L-Tryptophan <=> L-Glutamate + Indolepyruvate  (cytosol)
   Genes: WP_029090934.1 or WP_029090954.1 or WP_029092523.1

Aminosugar metabolism
1. UDP-N-acetyl-D-glucosamine 2-epimerase (Hydrolysis), EC 5.1.3.7
   H2O + UDP-N-acetyl-D-glucosamine => N-Acetyl-D-mannosamine + H+ + UDP  (cytosol)
   Genes: WP_036026864.1 or WP_036027013.1